# Glycine, serine and threonine metabolism - Candidatus Portiera aleyrodidarum MED (Bemisia tabaci)
KEGG pathway paly00260
Organism: Candidatus Portiera aleyrodidarum MED (Bemisia tabaci) (Prokaryotes > Bacteria > other Gammaproteobacteria > Portiera)
Derived from the reference map by orthology, which does not show that the pathway is active here.
Class: Metabolism > Amino acid metabolism

Serine is derived from 3-phospho-D-glycerate, an intermediate of glycolysis, and glycine is derived from serine. Threonine is an essential amino acid, which animals cannot synthesize. In bacteria and plants, threonine is derived from aspartate.

## Threonine biosynthesis, aspartate => homoserine => threonine (module M00018, complete in this genome)
1) L-Aspartate => 4-Phospho-L-aspartate. ATP + L-Aspartate <=> ADP + 4-Phospho-L-aspartate (R00480, EC 2.7.2.4). Catalysed by aspartate kinase: O3E_01360.
2) 4-Phospho-L-aspartate => L-Aspartate 4-semialdehyde. L-Aspartate 4-semialdehyde + Orthophosphate + NADP+ <=> 4-Phospho-L-aspartate + NADPH + H+ (R02291, EC 1.2.1.11). Catalysed by aspartate-semialdehyde dehydrogenase: O3E_00230.
3) L-Aspartate 4-semialdehyde <=> L-Homoserine. L-Homoserine + NAD+ <=> L-Aspartate 4-semialdehyde + NADH + H+ (R01773, EC 1.1.1.3). Catalysed by homoserine dehydrogenase: O3E_01690. Alternatively: L-Homoserine + NADP+ <=> L-Aspartate 4-semialdehyde + NADPH + H+ (R01775, EC 1.1.1.3). Catalysed by homoserine dehydrogenase: O3E_01690.
4) L-Homoserine => O-Phospho-L-homoserine. ATP + L-Homoserine <=> ADP + O-Phospho-L-homoserine (R01771, EC 2.7.1.39). Catalysed by homoserine kinase type II: O3E_01590.
5) O-Phospho-L-homoserine => L-Threonine. O-Phospho-L-homoserine + H2O <=> L-Threonine + Orthophosphate (R01466, EC 4.2.3.1). Catalysed by threonine synthase: O3E_01695.

## Further reactions
- L-Serine => Pyruvate. L-Serine <=> Pyruvate + Ammonia (R00220, EC 4.3.1.19). Catalysed by threonine dehydratase: O3E_00130.
- Dihydrolipoylprotein => Lipoylprotein. Dihydrolipoylprotein + NAD+ <=> Lipoylprotein + NADH + H+ (R03815, EC 1.8.1.4). Catalysed by dihydrolipoyl dehydrogenase: O3E_00715.
- L-Threonine => 2-Oxobutanoate. L-Threonine <=> 2-Oxobutanoate + Ammonia (R00996, EC 4.3.1.19). Catalysed by threonine dehydratase: O3E_00130.
- L-Serine => L-Tryptophan. L-Serine + Indoleglycerol phosphate <=> L-Tryptophan + D-Glyceraldehyde 3-phosphate + H2O (R02722, EC 4.2.1.20). Catalysed by tryptophan synthase alpha chain: trpA (O3E_01385); tryptophan synthase beta chain: O3E_01380.

## Modules complete in this genome
- Threonine biosynthesis, aspartate => homoserine => threonine (M00018)
